A KEGG organism pathway
Organism: Glutamicibacter sp. M10 (Prokaryotes > Bacteria > Actinomycetota > Glutamicibacter)
Genes are placed on KEGG's reference pathway by orthology. The organism may not use every step.
Only part of this genome's gene assignments is listed here.

[Genes]
dnaK (N6V40_06980): molecular chaperone DnaK [K04043]
groL (N6V40_08345): chaperonin GroEL [K04077; EC 5.6.1.7]
groL (N6V40_16945): chaperonin GroEL [K04077; EC 5.6.1.7]

This pathway is Integrated stress response (ISR) signaling pathway - Glutamicibacter sp. M10.
KEGG pathway glm04156
Class: Cellular Processes > Cell growth and death
